Galactose metabolism - Mycoplasma sp. 1654_15
KEGG pathway mycp00052
Organism: Mycoplasma sp. 1654_15 (Prokaryotes > Bacteria > Mycoplasmatota > Mycoplasma)
Derived from the reference map by orthology, which does not show that the pathway is active here.
Only part of this genome's gene assignments is listed here.
Class: Metabolism > Carbohydrate metabolism

## Reactions
* D-Tagatose 6-phosphate <=> D-Tagatose 1,6-bisphosphate. D-Tagatose 6-phosphate + ATP <=> D-Tagatose 1,6-bisphosphate + ADP (R03236, EC 2.7.1.11). Catalysed by 6-phosphofructokinase 1: pfkA (HF996_00915).
* D-Tagatose 6-phosphate <=> D-Tagatose 1,6-bisphosphate. CTP + D-Tagatose 6-phosphate <=> CDP + D-Tagatose 1,6-bisphosphate (R03237, EC 2.7.1.11). Catalysed by 6-phosphofructokinase 1: pfkA.
* D-Tagatose 6-phosphate <=> D-Tagatose 1,6-bisphosphate. UTP + D-Tagatose 6-phosphate <=> UDP + D-Tagatose 1,6-bisphosphate (R03238, EC 2.7.1.11). Catalysed by 6-phosphofructokinase 1: pfkA.
* D-Tagatose 6-phosphate <=> D-Tagatose 1,6-bisphosphate. ITP + D-Tagatose 6-phosphate <=> IDP + D-Tagatose 1,6-bisphosphate (R03239, EC 2.7.1.11). Catalysed by 6-phosphofructokinase 1: pfkA.
